One subsystem of Lactobacillus brevis ATCC 367 (Tjmoutinho/Lactobacillus), a genome-scale metabolic model of Levilactobacillus brevis ATCC 367: 9 reactions and 4 genes.
The model file names no subsystems; reactions are grouped by the subsystem or pathway that their identifiers have in BiGG, VMH, KEGG or MetaCyc, so a group may be only a fragment of its pathway.

- 2-Oxoglutarate + L-Tyrosine ⇌ L-Glutamate + p-hydroxyphenylpyruvate in the cytosol. L-Tyrosine:2-oxoglutarate aminotransferase (EC 2.6.1.1, 2.6.1.5, 2.6.1.57), encoded by 387344_._15_._peg_._1928 or 387344_._15_._peg_._825.
- ATP + CoA + Succinylbenzoate → PPi + AMP + H+ + Succinylbenzoyl-CoA in the cytosol. O-Succinylbenzoate:CoA ligase (AMP-forming) (EC 6.2.1.26), encoded by 387344_._15_._peg_._68.
- H+ + Succinylbenzoyl-CoA → H2O + 1,4-Dihydroxy-2-naphthoyl-CoA in the cytosol. 4-(2-carboxyphenyl)-4-oxobutanoyl-CoA dehydratase (cyclizing) (EC 4.1.3.36), encoded by 387344_._15_._peg_._67.
- S-Adenosyl-L-methionine + 2-Octaprenyl-6-hydroxyphenol → S-Adenosyl-homocysteine + H+ + 2-Octaprenyl-6-methoxyphenol in the cytosol. S-adenosyl-L-methionine:3-(all-trans-octaprenyl)benzene-1,2-diol 2-O-methyltransferase (EC 2.1.1.222), no gene assigned.
- 4-Hydroxybenzoate + Farnesylfarnesylgeraniol → PPi + H+ + 3-Octaprenyl-4-hydroxybenzoate in the cytosol. all-trans-octaprenyl-diphosphate:4-hydroxybenzoate 3-octaprenyltransferase (EC 2.5.1.-, 2.5.1.39), no gene assigned.
- H+ + 3-Octaprenyl-4-hydroxybenzoate → CO2 + 2-Octaprenylphenol in the cytosol. 3-octaprenyl-4-hydroxybenzoate carboxy-lyase (EC 4.1.1.-), no gene assigned.
- S-Adenosyl-L-methionine + 2-Octaprenyl-6-methoxy-1,4-benzoquinone → S-Adenosyl-homocysteine + H+ + 2-Octaprenyl-3-methyl-6-methoxy-1,4-benzoquinone in the cytosol. rxn03397_c (EC 2.1.1.201), no gene assigned.
- NADPH + O2 + H+ + 2-Octaprenyl-3-methyl-6-methoxy-1,4-benzoquinone → H2O + NADP + 2-Octaprenyl-3-methyl-5-hydroxy-6-methoxy-1,4-benzoquinone in the cytosol. 2-Octaprenyl-3-methyl-6-methoxy-1,4-benzoquinone ,NADPH2:oxygen oxidoreductase (EC 1.14.13.-), no gene assigned.
- S-Adenosyl-L-methionine + 2-Octaprenyl-3-methyl-5-hydroxy-6-methoxy-1,4-benzoquinone → S-Adenosyl-homocysteine + H+ + Ubiquinone-8 in the cytosol. 3-demethylubiquinone-9 3-o-methyltransferase (EC 2.1.1.64), no gene assigned.

Subsystem: Ubiquinone and other terpenoid-quinone biosynthesis